Pathway: Valine, leucine and isoleucine biosynthesis - Streptomyces sp. JL2001
KEGG pathway stjl00290
Organism: Streptomyces sp. JL2001 (Prokaryotes > Bacteria > Actinomycetota > Streptomyces)
Genes are placed on KEGG's reference pathway by orthology. The organism may not use every step.
Only part of this genome's gene assignments is listed here.
Class: Metabolism > Amino acid metabolism

## Isoleucine biosynthesis, threonine => 2-oxobutanoate => isoleucine (module M00570, complete in this genome)
1. L-Threonine => 2-Oxobutanoate. L-Threonine <=> 2-Oxobutanoate + Ammonia (R00996, EC 4.3.1.19). Catalysed by threonine dehydratase: ilvA (ACE1OA_13190).
2. 2-Oxobutanoate => (S)-2-Aceto-2-hydroxybutanoate. Pyruvate + 2-Oxobutanoate <=> (S)-2-Aceto-2-hydroxybutanoate + CO2 (R08648, EC 2.2.1.6). Catalysed by acetolactate synthase I/III small subunit: ilvN (ACE1OA_10280).
3. (S)-2-Aceto-2-hydroxybutanoate <=> (R)-3-Hydroxy-3-methyl-2-oxopentanoate (R05069, EC 1.1.1.86). Catalysed by ketol-acid reductoisomerase: ilvC (ACE1OA_10275).
4. (R)-3-Hydroxy-3-methyl-2-oxopentanoate <=> (R)-2,3-Dihydroxy-3-methylpentanoate. (R)-2,3-Dihydroxy-3-methylpentanoate + NADP+ <=> (R)-3-Hydroxy-3-methyl-2-oxopentanoate + NADPH + H+ (R05068, EC 1.1.1.86). Catalysed by ketol-acid reductoisomerase: ilvC.
5. (R)-2,3-Dihydroxy-3-methylpentanoate => (S)-3-Methyl-2-oxopentanoic acid. Reaction R05070.
6. (S)-3-Methyl-2-oxopentanoic acid => L-Isoleucine. Reaction R02199.

## Leucine biosynthesis, 2-oxoisovalerate => 2-oxoisocaproate (module M00432, complete in this genome)
1. 3-Methyl-2-oxobutanoic acid + Acetyl-CoA => alpha-Isopropylmalate. alpha-Isopropylmalate + CoA <=> Acetyl-CoA + 3-Methyl-2-oxobutanoic acid + H2O (R01213, EC 2.3.3.13). Catalysed by 2-isopropylmalate synthase: cimA (ACE1OA_10160), leuA (ACE1OA_23300).
2. alpha-Isopropylmalate <=> (2R,3S)-3-Isopropylmalate. alpha-Isopropylmalate <=> 2-Isopropylmaleate + H2O (R03968, EC 4.2.1.33). Catalysed by 3-isopropylmalate/(R)-2-methylmalate dehydratase small subunit: leuD (ACE1OA_10020). Then: (2R,3S)-3-Isopropylmalate <=> 2-Isopropylmaleate + H2O (R04001, EC 4.2.1.33). Catalysed by 3-isopropylmalate/(R)-2-methylmalate dehydratase small subunit: leuD.
3. (2R,3S)-3-Isopropylmalate => 4-Methyl-2-oxopentanoate. Reaction R04426 then R01652.

## Further reactions
Pyruvate => (S)-2-Acetolactate. (S)-2-Acetolactate + CO2 <=> 2 Pyruvate (R00226, EC 2.2.1.6). Catalysed by acetolactate synthase I/III small subunit: ilvN.
(S)-2-Acetolactate <=> 3-Hydroxy-3-methyl-2-oxobutanoic acid (R05071, EC 1.1.1.86). Catalysed by ketol-acid reductoisomerase: ilvC.
3-Hydroxy-3-methyl-2-oxobutanoic acid <=> (R)-2,3-Dihydroxy-3-methylbutanoate. (R)-2,3-Dihydroxy-3-methylbutanoate + NADP+ <=> 3-Hydroxy-3-methyl-2-oxobutanoic acid + NADPH + H+ (R04440, EC 1.1.1.86). Catalysed by ketol-acid reductoisomerase: ilvC.
(R)-2-Methylmalate => 2-Methylmaleate. (R)-2-Methylmalate <=> 2-Methylmaleate + H2O (R03896, EC 4.2.1.35). Catalysed by 3-isopropylmalate/(R)-2-methylmalate dehydratase small subunit: leuD.
2-Methylmaleate => D-erythro-3-Methylmalate. 2-Methylmaleate + H2O <=> D-erythro-3-Methylmalate (R03898, EC 4.2.1.35). Catalysed by 3-isopropylmalate/(R)-2-methylmalate dehydratase small subunit: leuD.
3-Methyl-2-oxobutanoic acid <=> L-Valine. L-Valine + Pyruvate <=> 3-Methyl-2-oxobutanoic acid + L-Alanine (R01215, EC 2.6.1.66). Catalysed by alanine-synthesizing transaminase: ACE1OA_26285.

## Modules complete in this genome
Isoleucine biosynthesis, threonine => 2-oxobutanoate => isoleucine (M00570)
Leucine biosynthesis, 2-oxoisovalerate => 2-oxoisocaproate (M00432)
